One subsystem of L_lactis_310 (DriesClose/Validation-PaRMMoSaHN), a genome-scale metabolic model of an organism or community that the file does not name: 5 reactions and 4 genes.

reaction | equation | compartment | EC | gene rule | PMID
N-Acetyl-D-glucosamine-6-phosphate amidohydrolase | H2O + N-Acetyl-D-glucosamine 6-phosphate -> Acetate + D-Glucosamine phosphate | cytosol | 3.5.1.25, 3.5.1.80 | MAHDIM_07595 | -
N-Acetyl-D-galactosamine 6-phosphate amidohydrolase | H2O + N-Acetyl-D-galactosamine 6-phosphate <-> Acetate + D-Galactosamine 6-phosphate | cytosol | 3.5.1.25, 3.5.1.80 | MAHDIM_07595 | -
rxn11877 | H2O + D-Galactosamine 6-phosphate -> H+ + NH3 + D-Tagatose 6-phosphate | cytosol | 5.3.1.- | MAHDIM_07595 | -
ATP:D-tagatose-6-phosphate 1-phosphotransferase | ATP + D-Tagatose 6-phosphate -> H+ + ADP + D-Tagatose 1,6-biphosphate | cytosol | 2.7.1.11 | MAHDIM_05885 or MAHDIM_07590 | -
D-tagatose 1,6-bisphosphate D-glyceraldehyde-3-phosphate-lyase (glycerone-phosphate-forming) | D-Tagatose 1,6-biphosphate <-> Glycerone-phosphate + Glyceraldehyde3-phosphate | cytosol | 4.1.2.40 | MAHDIM_11065 | -

Subsystem: N-acetyl-D-galactosamine degradation